One subsystem of AGORA2 Campylobacter coli 1948, a genome-scale metabolic model of Campylobacter coli 1948, version 2.01: 7 reactions and 4 genes.

reaction | equation | compartment | EC | gene rule | PMID
(5-L-Glutamyl)-L-amino-acid 5-glutamyltransferase (cyclizing) | L-gamma-Glutamyl-L-amino acid ⇌ 5-oxoprolinate + L-2-Amino acid | cytosol | - | WP_002819984.1 | -
Alanyl Aminopeptidase (Cys-Gly) | L-cysteinylglycine + Water → L-cysteine + Glycine | cytosol | 3.4.11.1, 3.4.11.2, 3.4.11.23, 3.4.13.-, 3.4.13.18 | CCO61_RS03135 or CCO61_RS02915 | -
Gamma-Glutamylcysteine Synthetase | ATP + L-cysteine + L-glutamate → ADP + gamma-L-Glutamyl-L-cysteine + proton + hydrogenphosphate | cytosol | 6.3.2.2 | - | -
Glutathione Synthetase | ATP + gamma-L-Glutamyl-L-cysteine + Glycine → ADP + Reduced glutathione + proton + hydrogenphosphate | cytosol | 6.3.2.3 | - | -
(5-L-Glutamyl)-L-Amino-Acid 5-Glutamyltransferase (Cyclizing) | gamma-L-Glutamyl-L-cysteine → 5-oxoprolinate + L-cysteine | cytosol | 2.3.2.4 | WP_002819984.1 | -
Gamma-glutamyltransferase | L-cysteinylglycine + L-glutamate → Reduced glutathione + Water | cytosol | 2.3.2.2 | - | -
trypanothione:hydroperoxide oxidoreductase | N1,N8-Bis(glutathionyl)spermidine + Hydroperoxide ⇌ Water + ROH + Trypanothione disulfide | cytosol | - | WP_002785393.1 | -

Genes: WP_002819984.1, CCO61_RS03135, CCO61_RS02915, WP_002785393.1

Subsystem: Glutathione metabolism